Biosynthesis of various plant secondary metabolites - Cellulomonas sp. C5510
KEGG pathway celc00999
Organism: Cellulomonas sp. C5510 (Prokaryotes > Bacteria > Actinomycetota > Cellulomonas)
The steps and any description are KEGG's general ones. This genome's genes are matched to them by orthology.
Class: Metabolism > Biosynthesis of other secondary metabolites

## Reactions
  L-Methionine => S-Adenosyl-L-methionine. Orthophosphate + Diphosphate + S-Adenosyl-L-methionine <=> ATP + L-Methionine + H2O (R00177, EC 2.5.1.6). Catalysed by S-adenosylmethionine synthetase: metK (K5O09_10015).
  cis-beta-D-Glucosyl-2-hydroxycinnamate => cis-2-Hydroxycinnamate. cis-beta-D-Glucosyl-2-hydroxycinnamate + H2O <=> cis-2-Hydroxycinnamate + D-Glucose (R04998, EC 3.2.1.21). Catalysed by beta-glucosidase: K5O09_05640, K5O09_13115, K5O09_15375, K5O09_15380, K5O09_15390, K5O09_16170; beta-glucosidase: K5O09_01365, K5O09_05000, K5O09_06215, K5O09_08825, K5O09_17375.
